AGORA2 Staphylococcus aureus subsp aureus 21333: Naphthalene degradation
Organism: Staphylococcus aureus subsp aureus 21333
3 reactions and 1 gene.

1. salicylate,NADH:oxygen oxidoreductase, EC 1.14.13.1
   4-Hydroxymethylsalicylate + 2 H+ + NADH + O2 → 4-Hydroxymethylcatechol + CO2 + H2O + NAD+  (cytosol)
   Genes: SA21333_RS08760
   MetaNetX MNXR74932

2. salicylate,NADH:oxygen oxidoreductase, EC 1.14.13.1
   2 H+ + m-Cresotic acid + NADH + O2 → 4-Methylcatechol + CO2 + H2O + NAD+  (cytosol)
   Genes: SA21333_RS08760
   MetaNetX MNXR60327

3. salicylate,NADH:oxygen oxidoreductase, EC 1.14.13.1
   3-Methylsalicylate + 2 H+ + NADH + O2 → 3-Methylcatechol + CO2 + H2O + NAD+  (cytosol)
   Genes: SA21333_RS08760
   MetaNetX MNXR60320